Fatty acid oxidation in Staphylococcus aureus subsp aureus VCU006
Subsystem of AGORA2 Staphylococcus aureus subsp aureus VCU006, a genome-scale metabolic model of Staphylococcus aureus subsp aureus VCU006, version 2.01. It holds 9 reactions and 8 genes.

reaction | equation | compartment | EC | gene rule | PMID
acetyl-CoA C-acyltransferase (butanoyl-CoA) (r) | Acetyl-CoA + Butanoyl-CoA ⇌ 3-Oxohexanoyl-CoA + CoA | cytosol | 2.3.1.16 | (SEVCU006_RS07555 or SEVCU006_RS05335 or SEVCU006_RS08265) or (SEVCU006_RS05335 or SEVCU006_RS08265) | -
acetyl-CoA C-acyltransferase (hexanoyl-CoA) (r) | Acetyl-CoA + Hexanoyl-CoA (n-C6:0CoA) ⇌ 3-Oxooctanoyl-CoA + CoA | cytosol | 2.3.1.16 | SEVCU006_RS08265 or SEVCU006_RS05335 or SEVCU006_RS07555 | -
acetyl-CoA C-acyltransferase (octanoyl-CoA) (r) | Acetyl-CoA + Octanoyl-CoA (n-C8:0CoA) ⇌ 3-Oxodecanoyl-CoA + CoA | cytosol | 2.3.1.16 | SEVCU006_RS07555 or SEVCU006_RS05335 or SEVCU006_RS08265 | -
acetyl-CoA C-acyltransferase (decanoyl-CoA) (r) | Acetyl-CoA + Decanoyl-CoA (n-C10:0CoA) ⇌ 3-Oxododecanoyl-CoA + CoA | cytosol | 2.3.1.16 | SEVCU006_RS07555 or SEVCU006_RS05335 or SEVCU006_RS08265 | -
acetyl-CoA C-acyltransferase (dodecanoyl-CoA) (r) | Acetyl-CoA + Dodecanoyl-CoA (n-C12:0CoA) ⇌ 3-Oxotetradecanoyl-CoA + CoA | cytosol | 2.3.1.16 | SEVCU006_RS05335 or SEVCU006_RS07555 or SEVCU006_RS08265 | -
acetyl-CoA C-acyltransferase (tetradecanoyl-CoA) (r) | Acetyl-CoA + Tetradecanoyl-CoA (n-C14:0CoA) ⇌ 3-oxopalmitoyl-CoA(4-) + CoA | cytosol | 2.3.1.16 | SEVCU006_RS05335 or SEVCU006_RS08265 or SEVCU006_RS07555 | -
Acetyl Coenzyme A Carboxylase | Acetyl-CoA + ATP + Bicarbonate → ADP + H+ + Malonyl-CoA + phosphate | cytosol | 6.4.1.2 | SEVCU006_RS10280 or SEVCU006_RS10285 | -
Malonyl Coenzyme A-Acp Transacylase | acyl carrier protein + Malonyl-CoA ⇌ CoA + Malonyl-[acyl-carrier protein] | cytosol | 2.3.1.85 | SEVCU006_RS12580 | -
Acetyl Coenzyme A Acp Transacylase | acyl carrier protein + Acetyl-CoA ⇌ Acetyl-ACP + CoA | cytosol | 2.3.1.38 | SEVCU006_RS09395 and SEVCU006_RS09400 | -

Genes: SEVCU006_RS07555, SEVCU006_RS05335, SEVCU006_RS08265, SEVCU006_RS10280, SEVCU006_RS10285, SEVCU006_RS09395, SEVCU006_RS09400, SEVCU006_RS12580